ModelinRefCondition_mercppyr_c (bgoli/cbmpy-dev): Nitrogen metabolism
Organism: an organism or community that the file does not name
5 reactions.
The model file names no subsystems; reactions are grouped by the subsystem or pathway that their identifiers have in BiGG, VMH, KEGG or MetaCyc, so a group may be only a fragment of its pathway.

- 2 H+ + 2 Reduced ferredoxin + Nitrate => H2O + 2 Oxidized ferredoxin + Nitric acid in the cytosol. ferredoxin-nitrate reductase (EC 1.7.7.2), no gene assigned.
- 8 H+ + 6 Reduced ferredoxin + Nitric acid => 2 H2O + Ammonium + 6 Oxidized ferredoxin in the cytosol. Ferredoxin-Nitrite Reductase (EC 1.7.7.1), no gene assigned.
- 3 H+ + Bicarbonate + Cyanate => 2 CO2 + Ammonium in the cytosol. Cyanate aminohydrolase (EC 4.2.1.104), no gene assigned.
- 2 H+ + 2-Oxoglutarate + L-Glutamine + 2 Reduced ferredoxin => 2 L-Glutamate + 2 Oxidized ferredoxin in the cytosol. L-glutamate_ferredoxin oxidoreductase (EC 1.4.7.1), no gene assigned.
- NADH + CO2 + Ammonium + 5,10-Methylenetetrahydrofolate => NAD+ + 5,6,7,8-Tetrahydrofolate + Glycine in the cytosol. glycine cleavage system, cytosol (EC 1.4.4.2, 1.8.1.4, 2.1.2.10), no gene assigned.